Streptococcus_29 (cgj-tang/MAMBO_MCMC_run): Porphyrin and chlorophyll metabolism
Organism: an organism or community that the file does not name
15 reactions and 3 genes.
The model file names no subsystems; reactions are grouped by the subsystem or pathway that their identifiers have in BiGG, VMH, KEGG or MetaCyc, so a group may be only a fragment of its pathway.

- O2 + 4 H+ + 4 Fe2+ <=> 2 H2O + 4 fe3 in the cytosol_0. Fe(II):oxygen oxidoreductase (EC 1.16.3.1), encoded by kb|g.1090.peg.78.
- ATP + L-Glutamate + H+ + tRNA-Glu => PPi + AMP + L-Glutamyl-tRNA-Glu in the cytosol_0. L-Glutamate:tRNA(Glu) ligase (AMP-forming) (EC 6.1.1.17, 6.1.1.24), encoded by kb|g.1090.peg.707.
- Protoporphyrin + Fe2+ <=> Heme + 2 H+ in the cytosol_0. Protoporphyrin ferro-lyase (EC 4.99.1.1), encoded by kb|g.1090.peg.936.
- 6 H2O + 2 Protoporphyrin => 3 O2 + 2 ProtoporphyrinogenIX in the cytosol_0. Protoporphyrinogen-IX:oxygen oxidoreductase (EC 1.3.3.4), encoded by unknown gene.
- 2 H2O + 2 CO2 + ProtoporphyrinogenIX => O2 + 2 H+ + CoproporphyrinogenIII in the cytosol_0. Coproporphyrinogen:oxygen oxidoreductase(decarboxylating) (EC 1.3.3.3), encoded by unknown gene.
- 4 CO2 + CoproporphyrinogenIII => 4 H+ + UroporphyrinogenIII in the cytosol_0. Uroporphyrinogen-III carboxy-lyase (EC 4.1.1.37), encoded by unknown gene.
- 2 S-Adenosyl-L-methionine + UroporphyrinogenIII => 2 S-Adenosyl-homocysteine + 2 H+ + Precorrin 2 in the cytosol_0. S-Adenosyl-L-methionine:uroporphyrin-III C-methyltransferase (EC 2.1.1.107), encoded by unknown gene.
- NAD + Precorrin 2 => NADH + H+ + Sirohydrochlorin in the cytosol_0. S-Adenosyl-L-methionine:uroporphyrin-III C-methyltransferase (EC 1.3.1.76), encoded by unknown gene.
- Sirohydrochlorin + Fe2+ => 2 H+ + Siroheme in the cytosol_0. S-Adenosyl-L-methionine:uroporphyrin-III C-methyltransferase (EC 4.99.1.4), encoded by unknown gene.
- ATP + Cobinamide => Triphosphate + Adenosyl cobinamide in the cytosol_0. ATP:cobinamide Cobeta-adenosyltransferase (EC 2.5.1.17), encoded by unknown gene.
- GTP + Adenosyl cobinamide => GDP + H+ + Adenosyl cobinamide phosphate in the cytosol_0. rxn04413 (EC 2.7.1.156), encoded by unknown gene.
- GTP + H+ + Adenosyl cobinamide phosphate => PPi + Adenosylcobinamide-GDP in the cytosol_0. Adenosyl cobinamide phosphate guanyltransferase (EC 2.7.7.62), encoded by unknown gene.
- alpha-Ribazole + Adenosylcobinamide-GDP => GMP + Calomide in the cytosol_0. Adenosylcobalamin 5'-phosphate synthase (EC 2.7.8.26), encoded by unknown gene.
- Nicotinate ribonucleotide + Dimethylbenzimidazole => H+ + Niacin + alpha-Ribazole 5'-phosphate in the cytosol_0. Nicotinate-nucleotide:dimethylbenzimidazole (EC 2.4.2.21), encoded by unknown gene.
- H2O + alpha-Ribazole 5'-phosphate => Phosphate + H+ + alpha-Ribazole in the cytosol_0. alpha-ribazole 5-phosphate phosphatase (EC 3.1.3.73), encoded by unknown gene.